Organism: Prevotella corporis DSM 18810 = JCM 8529
Category: Metabolite Pathway / Metabolic
Propagated by homology from SMP0002042

Description:
The biosynthesis of thiamin begins with a PRPP being degraded by reacting with a water molecule and an L-glutamine through a amidophosphoribosyl transferase resulting in the release of an L-glutamate, a diphosphate and a 5-phospho-beta-d-ribosylamine(PRA). The latter compound, PRA, is further degrade through a phosphoribosylamine glycine ligase by reacting with a glycine and an ATP. This reaction results in the release of a hydrogen ion, an ADP, a phosphate and a N1-(5-phospho-beta-d-ribosyl)glycinamide(GAR). GAR can be metabolized by two different phosphoribosylglycinamide formyltransferase. GAR reacts with a N10-formyl tetrahydrofolate, in this case 10-formyl-tetrahydrofolate mono-L-glutamate, through a phosphoribosylglycinamide formyltransferase 1 resulting in the release of a hydroge ion, a tetrahydrofolate and a N2-formyl-N1-(5-phospho-Beta-D-ribosyl)glycinamide(FGAR). On the other hand, GAR can react with a formate and an ATP molecule through a phosphoribosylglycinamide formyltransferase 2 resulting in a release of a ADP, a phosphate, a hydrogen ion and a FGAR. The FGAR compound gets degraded by interacting with a water molecule, an L-glutamine and an ATP molecule thorugh a phosphoribosylformylglycinamide synthase resulting in the release of a L-glutamate, a phosphate, an ADP molecule, a hydrogen ion and a 2-(formamido)-N1-(5-phopho-Beta-D-ribosyl)acetamidine (FGAM). This compound is further degraded by reacting with an ATP molecule through a phosphoribosylformylglycinamide cyclo-ligase resulting in the release of a phosphate, an ADP, a hydrogen ion and a 5-amino-1-(5-phospho-beta-d-ribosyl)imidazole (AIR). The AIR molecule is degraded by reacting with a S-adenosyl-L-methionine through a HMP-P synthase resulting in the release of 3 hydrogen ions, a carbon monoxide, a formate molecule, L-methionine, 5'-deoxyadenosine and 4- amino-2-methyl-5-phophomethylpyrimidine (HMP-P). This resulting compound is phosphorylated thorugh a ATP driven phosphohydroxymethylpyrimidine kinase resulting in the release of an ADP and 4-amino-2-methyl-5-diphosphomethylpyrimidine (HMP-PP). The resulting compound interacts with a thiazole tautomer and 2 hydrogen ion through a Thiamine phosphate synthase resulting in the release of a pyrophosphate, a carbon dioxide molecule and Thiamin phosphate. This compound is phosphorylated through an ATP driven thiamin monophosphate kinase resulting in a release of an ADP and a thiamin diphosphate.

Pathway: Thiamine Pyrophosphate Biosynthesis (SMP0470885)